AGORA2 Bacteroides fragilis HMW 616: Glycerophospholipid metabolism
Organism: Bacteroides fragilis HMW 616
124 reactions and 48 genes.

reaction | equation | compartment | EC | gene rule | PMID
AAGCPT: CDPcholine:1-alkenyl-2-acylglycerol cholinephosphotransferase | 1-Alkenyl-2-acylglycerol + CDPcholine ⇌ Choline plasmalogen + CMP + H+ | cytosol | - | WP_005820364.1 | -
AGPAT120: 1-tetradecanoyl-sn-glycerol 3-phosphate O-acyltransferase (n-C12:0) | 1-acyl-sn-glycerol 3-phosphate(2-) + Dodecanoyl-ACP (n-C12:0ACP) → acyl carrier protein + 1,2-didodecanoyl-sn-glycerol 3-phosphate | cytosol | 2.3.1.51 | HMPREF1205_RS00340 or WP_005780232.1 | -
2MBCOATA: 2-methylbutanoyl-CoA[acyl-carrier-protein] transferase | 2-methylbutanoyl-CoA(4-) + acyl carrier protein ⇌ 2-methylbutanoyl-ACP,2-methylbutyryl-ACP + CoA | cytosol | 2.3.1.180 | HMPREF1205_RS14095 or WP_005820222.1 | -
AIHPDCOATA: 14-methyl-hexa-decanoyl-ACP[acyl-carrier-protein] transferase | 14-methyl-hexa-decanoyl-ACP + CoA ⇌ acyl carrier protein + fa12coa,Anteiso-C17:0 CoA Anteisoheptadecanoyl-CoA | cytosol | 2.3.1.180 | HMPREF1205_RS14095 or WP_005820222.1 | -
AIPDCOATA: 12-methyl-tetra-decanoyl-ACP[acyl-carrier-protein] transferase | 12-methyl-tetra-decanoyl-ACP + CoA ⇌ acyl carrier protein + fa4coa,Anteiso-C15:0 CoA Anteisopentadecanoyl-CoA | cytosol | 2.3.1.180 | WP_005820222.1 or HMPREF1205_RS14095 | -
IBCOATA: 2-methylpropionyl-CoA[acyl-carrier-protein] transferase | acyl carrier protein + isobutyryl-CoA(4-) ⇌ 2-methylpropionyl-ACP,isobutyryl-ACP + CoA | cytosol | 2.3.1.180 | WP_005820222.1 or HMPREF1205_RS14095 | -
IHDCOATA: 14-methyl-pentadecanoyl-ACP[acyl-carrier-protein] transferase | 14-methyl-pentadecanoyl-ACP + CoA ⇌ acyl carrier protein + fa6coa,Iso-C16:0 CoA Isohexadecanoyl-CoA | cytosol | 2.3.1.180 | HMPREF1205_RS14095 or WP_005820222.1 | -
IHPDCOATA: 15-methyl-hexa-decanoyl-ACP[acyl-carrier-protein] transferase | 15-methyl-hexa-decanoyl-ACP + CoA ⇌ acyl carrier protein + fa11coa, Iso-C17:0 CoA Isoheptadecanoyl-CoA | cytosol | 2.3.1.180 | WP_005820222.1 or HMPREF1205_RS14095 | -
IPDCOATA: 13-methyl-tetra-decanoyl-ACP[acyl-carrier-protein] transferase | 13-methyl-tetra-decanoyl-ACP + CoA ⇌ acyl carrier protein + fa3coa,Iso-C15:0 CoA Isopentadecanoyl-CoA | cytosol | 2.3.1.180 | WP_005820222.1 or HMPREF1205_RS14095 | -
ITDCOATA: 12-methyl-tridecanoyl-ACP[acyl-carrier-protein] transferase | 12-methyl-tridecanoyl-ACP + CoA ⇌ acyl carrier protein + fa1coa,Iso-C14:0 CoA Isotetradecanoyl-CoA | cytosol | 2.3.1.180 | HMPREF1205_RS14095 or WP_005820222.1 | -
IVCOATA: 3-methylbutanoyl-CoA[acyl-carrier-protein] transferase | acyl carrier protein + Isovaleryl-CoA ⇌ 3-methylbutanoyl-ACP,isovaleryl-ACP + CoA | cytosol | 2.3.1.180 | WP_005820222.1 or HMPREF1205_RS14095 | -
PMTCOATA: hexadecanoyl-ACP[acyl-carrier-protein] transferase | CoA + Palmitoyl-ACP (n-C16:0ACP) ⇌ acyl carrier protein + Palmitoyl-CoA (n-C16:0CoA) | cytosol | 2.3.1.180 | WP_005820222.1 or HMPREF1205_RS14095 | -
STCOATA: stearyl-ACP[acyl-carrier-protein] transferase | CoA + Octadecanoyl-ACP (n-C18:0ACP) ⇌ acyl carrier protein + Stearoyl-CoA (n-C18:0CoA) | cytosol | 2.3.1.180 | WP_005820222.1 or HMPREF1205_RS14095 | -
TDCOATA: tetradecanoyl-ACP[acyl-carrier-protein] transferase | CoA + Myristoyl-ACP (n-C14:0ACP) ⇌ acyl carrier protein + Tetradecanoyl-CoA (n-C14:0CoA) | cytosol | 2.3.1.180 | WP_005820222.1 or HMPREF1205_RS14095 | -
ACOAAGPAT140: myristoyl-1-acylglycerol-3-phosphate O-acyltransferase | 1-tetradecanoyl-sn-glycerol 3-phosphate + Tetradecanoyl-CoA (n-C14:0CoA) → CoA + 1,2-ditetradecanoyl-sn-glycerol 3-phosphate | cytosol | 2.3.1.51 | HMPREF1205_RS00340 or WP_005780232.1 | -
DASYN140: CDP-diacylglycerol synthetase (n-C14:0) | CTP + H+ + 1,2-ditetradecanoyl-sn-glycerol 3-phosphate → CDP-1,2-ditetradecanoylglycerol + Diphosphate | cytosol | 2.7.7.41 | HMPREF1205_RS21425 or WP_005775482.1 | -
PSSA140: Phosphatidylserine syntase (n-C14:0) | CDP-1,2-ditetradecanoylglycerol + L-serine → CMP + H+ + phosphatidylserine (ditetradecanoyl, n-C14:0) | cytosol | 2.7.8.8 | WP_005823437.1 or HMPREF1205_RS00125 | -
PSD140: Phosphatidylserine decarboxylase (n-C14:0) | H+ + phosphatidylserine (ditetradecanoyl, n-C14:0) → CO2 + phosphatidylethanolamine (ditetradecanoyl, n-C14:0) | cytosol | 4.1.1.65 | WP_005823436.1 or HMPREF1205_RS00130 | -
ACOAAGPAT180: stearoyl-1-acylglycerol-3-phosphate O-acyltransferase | 1-octadecanoyl-sn-glycerol 3-phosphate + Stearoyl-CoA (n-C18:0CoA) → CoA + 1,2-dioctadecanoyl-sn-glycerol 3-phosphate | cytosol | 2.3.1.51 | WP_005780232.1 or HMPREF1205_RS00340 | -
DASYN180: CDP-diacylglycerol synthetase (n-C18:0) | CTP + H+ + 1,2-dioctadecanoyl-sn-glycerol 3-phosphate → CDP-1,2-dioctadecanoylglycerol + Diphosphate | cytosol | 2.7.7.41 | WP_005775482.1 or HMPREF1205_RS21425 | -
PGSA180: Phosphatidylglycerol synthase (n-C18:0) | CDP-1,2-dioctadecanoylglycerol + Glycerol 3-phosphate → CMP + H+ + Phosphatidylglycerophosphate (dioctadecanoyl, n-C18:0) | cytosol | 2.7.8.5 | - | -
PGPP180: phosphatidylglycerol phosphate phosphatase (n-C18:0) | H2O + Phosphatidylglycerophosphate (dioctadecanoyl, n-C18:0) → Phosphatidylglycerol (dioctadecanoyl, n-C18:0) + phosphate | cytosol | 3.1.3.27 | - | -
CLPNS180: stearoyl-cardiolipin synthase | 2 Phosphatidylglycerol (dioctadecanoyl, n-C18:0) ⇌ cardiolipin (tetraoctadecanoyl, n-C18:0) + Glycerol | cytosol | 2.7.8.- | HMPREF1205_RS21550 or HMPREF1205_RS07820 | -
CLPNS140: myristoyl-cardiolipin synthase | 2 Phosphatidylglycerol (ditetradecanoyl, n-C14:0) ⇌ cardiolipin (tetratetradecanoyl, n-C14:0) + Glycerol | cytosol | 2.7.8.- | HMPREF1205_RS21550 or HMPREF1205_RS07820 | -
CLPNS160: palmitoyl-cardiolipin synthase | 2 Phosphatidylglycerol (dihexadecanoyl, n-C16:0) ⇌ cardiolipin (tetrahexadecanoyl, n-C16:0) + Glycerol | cytosol | 2.7.8.- | HMPREF1205_RS07820 or HMPREF1205_RS21550 | -
CLPNSAI15: anteisopentadecanoyl-cardiolipin synthase | 2 Phosphatidylglycerol (12-methyl-tetradecanoyl, anteiso-C15) ⇌ cardiolipin (12-methyl-tetradecanoyl, anteiso-C15) + Glycerol | cytosol | 2.7.8.- | HMPREF1205_RS21550 or HMPREF1205_RS07820 | -
CLPNSAI17: anteisoheptadecanoyl-cardiolipin synthase | 2 Phosphatidylglycerol (14-methyl-hexadecanoyl, anteiso-C17) ⇌ cardiolipin (14-methyl-hexadecanoyl, anteiso-C17) + Glycerol | cytosol | 2.7.8.- | HMPREF1205_RS21550 or HMPREF1205_RS07820 | -
CLPNSI14: isotetradecanoyl-cardiolipin synthase | 2 Phosphatidylglycerol (12-methyltridecanoyl, iso-C14) ⇌ cardiolipin (12-methyl-tridecanoyl, iso-C14) + Glycerol | cytosol | 2.7.8.- | HMPREF1205_RS07820 or HMPREF1205_RS21550 | -
CLPNSI15: isopentadecanoyl-cardiolipin synthase | 2 Phosphatidylglycerol (13-methyltetradecanoyl, iso-C15) ⇌ cardiolipin (13-methyl-tetradecanoyl, iso-C15) + Glycerol | cytosol | 2.7.8.- | HMPREF1205_RS07820 or HMPREF1205_RS21550 | -
CLPNSI16: isohexadecanoyl-cardiolipin synthase | 2 Phosphatidylglycerol (14-methylpentadecanoyl, iso-C16) ⇌ cardiolipin (14-methyl-pentadecanoyl, iso-C16) + Glycerol | cytosol | 2.7.8.- | HMPREF1205_RS07820 or HMPREF1205_RS21550 | -
CLPNSI17: isoheptadecanoyl-cardiolipin synthase | 2 Phosphatidylglycerol (15-methyl-hexadecanoyl, iso-C17) ⇌ cardiolipin (15-methyl-hexadecanoyl, iso-C17) + Glycerol | cytosol | 2.7.8.- | HMPREF1205_RS21550 or HMPREF1205_RS07820 | -
GLYCDx: Glycerol dehydrogenase | Glycerol + NAD+ → glycerone + H+ + NADH | cytosol | 1.1.1.6 | (WP_005821075.1 or HMPREF1205_RS10530) or (HMPREF1205_RS10530 or WP_005821075.1) | -
PSSA180: Phosphatidylserine syntase (n-C18:0) | CDP-1,2-dioctadecanoylglycerol + L-serine → CMP + H+ + phosphatidylserine (dioctadecanoyl, n-C18:0) | cytosol | 2.7.8.8 | WP_005823437.1 or HMPREF1205_RS00125 | -
PSD180: Phosphatidylserine decarboxylase (n-C18:0) | H+ + phosphatidylserine (dioctadecanoyl, n-C18:0) → CO2 + phosphatidylethanolamine (dioctadecanoyl, n-C18:0) | cytosol | 4.1.1.65 | WP_005823436.1 or HMPREF1205_RS00130 | -
ACOAAGPAT160: palmitoyl-1-acylglycerol-3-phosphate O-acyltransferase | 1-hexadecanoyl-sn-glycerol 3-phosphate + Palmitoyl-CoA (n-C16:0CoA) → CoA + 1,2-dihexadecanoyl-sn-glycerol 3-phosphate | cytosol | 2.3.1.51 | HMPREF1205_RS00340 or WP_005780232.1 | -
DASYN160: CDP-diacylglycerol synthetase (n-C16:0) | CTP + H+ + 1,2-dihexadecanoyl-sn-glycerol 3-phosphate → CDP-1,2-dihexadecanoylglycerol + Diphosphate | cytosol | 2.7.7.41 | WP_005775482.1 or HMPREF1205_RS21425 | -
PSSA160: Phosphatidylserine syntase (n-C16:0) | CDP-1,2-dihexadecanoylglycerol + L-serine → CMP + H+ + phosphatidylserine (dihexadecanoyl, n-C16:0) | cytosol | 2.7.8.8 | HMPREF1205_RS00125 or WP_005823437.1 | -
PSD160: Phosphatidylserine decarboxylase (n-C16:0) | H+ + phosphatidylserine (dihexadecanoyl, n-C16:0) → CO2 + phosphatidylethanolamine (dihexadecanoyl, n-C16:0) | cytosol | 4.1.1.65 | HMPREF1205_RS00130 or WP_005823436.1 | -
ACOAAGPATI14: isotetradecanoyl-1-acylglycerol-3-phosphate O-acyltransferase | 1-isotetradecanoyl-sn-glycerol 3-phosphate (12-methyl-tridecanoyl, iso-C14) + fa1coa,Iso-C14:0 CoA Isotetradecanoyl-CoA → CoA + H+ + 1,2-diisotetradecanoyl-sn-glycerol 3-phosphate (12-methyl-tridecanoyl, iso-C14) | cytosol | 2.3.1.51 | HMPREF1205_RS00340 or WP_005780232.1 | -
DASYNI14: isotetradecanoyl-phosphatidate cytidylyltransferase | CTP + H+ + 1,2-diisotetradecanoyl-sn-glycerol 3-phosphate (12-methyl-tridecanoyl, iso-C14) → CDP-1,2-diisotetradecanoylglycerol (12-methyl-tridecanoyl, iso-C14) + Diphosphate | cytosol | 2.7.7.41 | HMPREF1205_RS21425 or WP_005775482.1 | -
PSSAI14: isotetradecanoyl-CDPdiacylglycerol-serine O-phosphatidyltransferase | CDP-1,2-diisotetradecanoylglycerol (12-methyl-tridecanoyl, iso-C14) + L-serine → CMP + H+ + Phosphatidylserine (12-methyl-tridecanoyl, iso-C14) | cytosol | 2.7.8.8 | WP_005823437.1 or HMPREF1205_RS00125 | -
PSDI14: isotetradecanoyl-phosphatidylserine decarboxylase | H+ + Phosphatidylserine (12-methyl-tridecanoyl, iso-C14) → CO2 + Phosphatidylethanolamine (12-methyl-tridecanoyl, iso-C14) | cytosol | 4.1.1.65 | WP_005823436.1 or HMPREF1205_RS00130 | -
ACOAAGPATI15: isopentadecanoyl-1-acylglycerol-3-phosphate O-acyltransferase | 1-isopentadecanoyl-sn-glycerol 3-phosphate (13-methyl-tetradecanoyl, iso-C15) + fa3coa,Iso-C15:0 CoA Isopentadecanoyl-CoA → CoA + H+ + 1,2-diisopentadecanoyl-sn-glycerol 3-phosphate (13-methyl-tetradecanoyl, iso-C15) | cytosol | 2.3.1.51 | HMPREF1205_RS00340 or WP_005780232.1 | -
DASYNI15: isopentadecanoyl-phosphatidate cytidylyltransferase | CTP + H+ + 1,2-diisopentadecanoyl-sn-glycerol 3-phosphate (13-methyl-tetradecanoyl, iso-C15) → CDP-1,2-diisopentadecanoylglycerol (13-methyl-tetradecanoyl, iso-C15) + Diphosphate | cytosol | 2.7.7.41 | HMPREF1205_RS21425 or WP_005775482.1 | -
PSSAI15: isopentadecanoyl-CDPdiacylglycerol-serine O-phosphatidyltransferase | CDP-1,2-diisopentadecanoylglycerol (13-methyl-tetradecanoyl, iso-C15) + L-serine → CMP + H+ + Phosphatidylserine (13-methyl-tetradecanoyl, iso-C15) | cytosol | 2.7.8.8 | HMPREF1205_RS00125 or WP_005823437.1 | -
PSDI15: isopentadecanoyl-phosphatidylserine decarboxylase | H+ + Phosphatidylserine (13-methyl-tetradecanoyl, iso-C15) → CO2 + Phosphatidylethanolamine (13-methyl-tetradecanoyl, iso-C15) | cytosol | 4.1.1.65 | WP_005823436.1 or HMPREF1205_RS00130 | -
ACOAAGPATI17: isoheptadecanoyl-1-acylglycerol-3-phosphate O-acyltransferase | 1-isoheptadecanoyl-sn-glycerol 3-phosphate (15-methyl-hexadecanoyl, iso-C17) + fa11coa, Iso-C17:0 CoA Isoheptadecanoyl-CoA → CoA + 1,2-diisoheptadecanoyl-sn-glycerol 3-phosphate (15-methyl-hexadecanoyl, iso-C17) | cytosol | 2.3.1.51 | WP_005780232.1 or HMPREF1205_RS00340 | -
DASYNI17: isoheptadecanoyl-phosphatidate cytidylyltransferase | CTP + H+ + 1,2-diisoheptadecanoyl-sn-glycerol 3-phosphate (15-methyl-hexadecanoyl, iso-C17) → CDP-1,2-diisoheptadecanoylglycerol (15-methyl-hexadecanoyl, iso-C17) + Diphosphate | cytosol | 2.7.7.41 | HMPREF1205_RS21425 or WP_005775482.1 | -
PGSAI17: isoheptadecanoyl-CDPdiacylglycerolsn-glycerol-3-phosphate 3-phosphatidyltransferase | CDP-1,2-diisoheptadecanoylglycerol (15-methyl-hexadecanoyl, iso-C17) + Glycerol 3-phosphate → CMP + H+ + Phosphatidylglycerophosphate (15-methyl-hexadecanoyl, iso-C17) | cytosol | 2.7.8.5 | - | -
PGPPI17: isoheptadecanoyl-Phosphatidylglycerophosphate phosphohydrolase | H2O + Phosphatidylglycerophosphate (15-methyl-hexadecanoyl, iso-C17) → Phosphatidylglycerol (15-methyl-hexadecanoyl, iso-C17) + phosphate | cytosol | 3.1.3.27 | - | -
PSSAI17: isoheptadecanoyl-CDPdiacylglycerol-serine O-phosphatidyltransferase | CDP-1,2-diisoheptadecanoylglycerol (15-methyl-hexadecanoyl, iso-C17) + L-serine → CMP + H+ + Phosphatidylserine (15-methyl-hexadecanoyl, iso-C17) | cytosol | 2.7.8.8 | HMPREF1205_RS00125 or WP_005823437.1 | -
PSDI17: isoheptadecanoyl-phosphatidylserine decarboxylase | H+ + Phosphatidylserine (15-methyl-hexadecanoyl, iso-C17) → CO2 + Phosphatidylethanolamine (15-methyl-hexadecanoyl, iso-C17) | cytosol | 4.1.1.65 | WP_005823436.1 or HMPREF1205_RS00130 | -
G3PATI17: isoheptadecanoyl-glycerol-3-phosphate O-acyltransferase | Glycerol 3-phosphate + fa11coa, Iso-C17:0 CoA Isoheptadecanoyl-CoA → 1-isoheptadecanoyl-sn-glycerol 3-phosphate (15-methyl-hexadecanoyl, iso-C17) + CoA | cytosol | 2.3.1.15 | - | -
ACOAAGPATI16: isohexadecanoyl-1-acylglycerol-3-phosphate O-acyltransferase | 1-isohexadecanoyl-sn-glycerol 3-phosphate (14-methyl-pentadecanoyl, iso-C16) + fa6coa,Iso-C16:0 CoA Isohexadecanoyl-CoA → CoA + H+ + 1,2-diisohexadecanoyl-sn-glycerol 3-phosphate (14-methyl-pentadecanoyl, iso-C16) | cytosol | 2.3.1.51 | HMPREF1205_RS00340 or WP_005780232.1 | -
DASYNI16: isohexadecanoyl-phosphatidate cytidylyltransferase | CTP + H+ + 1,2-diisohexadecanoyl-sn-glycerol 3-phosphate (14-methyl-pentadecanoyl, iso-C16) → CDP-1,2-diisohexadecanoylglycerol (14-methyl-pentadecanoyl, iso-C16) + Diphosphate | cytosol | 2.7.7.41 | HMPREF1205_RS21425 or WP_005775482.1 | -
PSSAI16: isohexadecanoyl-CDPdiacylglycerol-serine O-phosphatidyltransferase | CDP-1,2-diisohexadecanoylglycerol (14-methyl-pentadecanoyl, iso-C16) + L-serine → CMP + H+ + Phosphatidylserine (14-methyl-pentadecanoyl, iso-C16) | cytosol | 2.7.8.8 | HMPREF1205_RS00125 or WP_005823437.1 | -
PSDI16: isohexadecanoyl-phosphatidylserine decarboxylase | H+ + Phosphatidylserine (14-methyl-pentadecanoyl, iso-C16) → CO2 + Phosphatidylethanolamine (14-methyl-pentadecanoyl, iso-C16) | cytosol | 4.1.1.65 | WP_005823436.1 or HMPREF1205_RS00130 | -
ACOAAGPATAI15: anteisopentadecanoyl-1-acylglycerol-3-phosphate O-acyltransferase | 1-anteisopentadecanoyl-sn-glycerol 3-phosphate (12-methyl-tetradecanoyl, anteiso-C15) + fa4coa,Anteiso-C15:0 CoA Anteisopentadecanoyl-CoA → CoA + H+ + 1,2-dianteisopentadecanoyl-sn-glycerol 3-phosphate (12-methyl-tetradecanoyl, anteiso-C15) | cytosol | 2.3.1.51 | HMPREF1205_RS00340 or WP_005780232.1 | -
DASYNAI15: anteisopentadecanoyl-phosphatidate cytidylyltransferase | CTP + H+ + 1,2-dianteisopentadecanoyl-sn-glycerol 3-phosphate (12-methyl-tetradecanoyl, anteiso-C15) → CDP-1,2-dianteisopentadecanoylglycerol (12-methyl-tetradecanoyl, anteiso-C15) + Diphosphate | cytosol | 2.7.7.41 | HMPREF1205_RS21425 or WP_005775482.1 | -
PSSAAI15: anteisopentadecanoyl-CDPdiacylglycerol-serine O-phosphatidyltransferase | CDP-1,2-dianteisopentadecanoylglycerol (12-methyl-tetradecanoyl, anteiso-C15) + L-serine → CMP + H+ + Phosphatidylserine (12-methyl-tetradecanoyl, anteiso-C15) | cytosol | 2.7.8.8 | WP_005823437.1 or HMPREF1205_RS00125 | -
PSDAI15: anteisopentadecanoyl-phosphatidylserine decarboxylase | H+ + Phosphatidylserine (12-methyl-tetradecanoyl, anteiso-C15) → CO2 + Phosphatidylethanolamine (12-methyl-tetradecanoyl, anteiso-C15) | cytosol | 4.1.1.65 | HMPREF1205_RS00130 or WP_005823436.1 | -
ACOAAGPATAI17: anteisoheptadecanoyl-1-acylglycerol-3-phosphate O-acyltransferase | 1-anteisoheptadecanoyl-sn-glycerol 3-phosphate (14-methyl-hexadecanoyl, anteiso-C17) + fa12coa,Anteiso-C17:0 CoA Anteisoheptadecanoyl-CoA → CoA + 1,2-dianteisoheptadecanoyl-sn-glycerol 3-phosphate (14-methyl-hexadecanoyl, anteiso-C17) | cytosol | 2.3.1.51 | WP_005780232.1 or HMPREF1205_RS00340 | -
DASYNAI17: anteisoheptadecanoyl-phosphatidate cytidylyltransferase | CTP + H+ + 1,2-dianteisoheptadecanoyl-sn-glycerol 3-phosphate (14-methyl-hexadecanoyl, anteiso-C17) → CDP-1,2-dianteisoheptadecanoylglycerol (14-methyl-hexadecanoyl, anteiso-C17) + Diphosphate | cytosol | 2.7.7.41 | WP_005775482.1 or HMPREF1205_RS21425 | -
PGSAAI17: anteisoheptadecanoyl-CDPdiacylglycerolsn-glycerol-3-phosphate 3-phosphatidyltransferase | CDP-1,2-dianteisoheptadecanoylglycerol (14-methyl-hexadecanoyl, anteiso-C17) + Glycerol 3-phosphate → CMP + H+ + Phosphatidylglycerophosphate (14-methyl-hexadecanoyl, anteiso-C17) | cytosol | 2.7.8.5 | - | -
PGPPAI17: anteisoheptadecanoyl-Phosphatidylglycerophosphate phosphohydrolase | H2O + Phosphatidylglycerophosphate (14-methyl-hexadecanoyl, anteiso-C17) → Phosphatidylglycerol (14-methyl-hexadecanoyl, anteiso-C17) + phosphate | cytosol | 3.1.3.27 | - | -
PSSAAI17: anteisoheptadecanoyl-CDPdiacylglycerol-serine O-phosphatidyltransferase | CDP-1,2-dianteisoheptadecanoylglycerol (14-methyl-hexadecanoyl, anteiso-C17) + L-serine → CMP + H+ + Phosphatidylserine (14-methyl-hexadecanoyl, anteiso-C17) | cytosol | 2.7.8.8 | HMPREF1205_RS00125 or WP_005823437.1 | -
PSDAI17: anteisoheptadecanoyl-phosphatidylserine decarboxylase | H+ + Phosphatidylserine (14-methyl-hexadecanoyl, anteiso-C17) → CO2 + Phosphatidylethanolamine (14-methyl-hexadecanoyl, anteiso-C17) | cytosol | 4.1.1.65 | HMPREF1205_RS00130 or WP_005823436.1 | -
G3PATAI17: anteisoheptadecanoyl-glycerol-3-phosphate O-acyltransferase | fa12coa,Anteiso-C17:0 CoA Anteisoheptadecanoyl-CoA + Glycerol 3-phosphate → 1-anteisoheptadecanoyl-sn-glycerol 3-phosphate (14-methyl-hexadecanoyl, anteiso-C17) + CoA | cytosol | 2.3.1.15 | - | -
DASYN120: CDP-diacylglycerol synthetase (n-C12:0) | CTP + H+ + 1,2-didodecanoyl-sn-glycerol 3-phosphate → CDP-1,2-didodecanoylglycerol + Diphosphate | cytosol | 2.7.7.41 | WP_005775482.1 or HMPREF1205_RS21425 | -
PSSA120: Phosphatidylserine syntase (n-C12:0) | CDP-1,2-didodecanoylglycerol + L-serine → CMP + H+ + phosphatidylserine (didodecanoyl, n-C12:0) | cytosol | 2.7.8.8 | WP_005823437.1 or HMPREF1205_RS00125 | -
PSD120: Phosphatidylserine decarboxylase (n-C12:0) | H+ + phosphatidylserine (didodecanoyl, n-C12:0) → CO2 + phosphatidylethanolamine (didodecanoyl, n-C12:0) | cytosol | 4.1.1.65 | WP_005823436.1 or HMPREF1205_RS00130 | -
AGPAT140: 1-tetradecanoyl-sn-glycerol 3-phosphate O-acyltransferase (n-C14:0) | 1-tetradecanoyl-sn-glycerol 3-phosphate + Myristoyl-ACP (n-C14:0ACP) → acyl carrier protein + 1,2-ditetradecanoyl-sn-glycerol 3-phosphate | cytosol | 2.3.1.51 | HMPREF1205_RS00340 or WP_005780232.1 | -
AGPAT141: 1-tetradec-7-enoyl-sn-glycerol 3-phosphate O-acyltransferase (n-C14:1) | 1-tetradec-7-enoyl-sn-glycerol 3-phosphate + cis-tetradec-7-enoyl-[acyl-carrier protein] (n-C14:1) → acyl carrier protein + 1,2-ditetradec-7-enoyl-sn-glycerol 3-phosphate | cytosol | 2.3.1.51 | HMPREF1205_RS00340 or WP_005780232.1 | -
DASYN141: CDP-diacylglycerol synthetase (n-C14:1) | CTP + H+ + 1,2-ditetradec-7-enoyl-sn-glycerol 3-phosphate → CDP-1,2-ditetradec-7-enoylglycerol + Diphosphate | cytosol | 2.7.7.41 | HMPREF1205_RS21425 or WP_005775482.1 | -
PSSA141: Phosphatidylserine syntase (n-C14:1) | CDP-1,2-ditetradec-7-enoylglycerol + L-serine → CMP + H+ + phosphatidylserine (ditetradec-7-enoyl, n-C14:1) | cytosol | 2.7.8.8 | WP_005823437.1 or HMPREF1205_RS00125 | -
PSD141: Phosphatidylserine decarboxylase (n-C14:1) | H+ + phosphatidylserine (ditetradec-7-enoyl, n-C14:1) → CO2 + phosphatidylethanolamine (ditetradec-7-enoyl, n-C14:1) | cytosol | 4.1.1.65 | WP_005823436.1 or HMPREF1205_RS00130 | -
AGPAT160: 1-hexadecanoyl-sn-glycerol 3-phosphate O-acyltransferase (n-C16:0) | 1-hexadecanoyl-sn-glycerol 3-phosphate + Palmitoyl-ACP (n-C16:0ACP) → acyl carrier protein + 1,2-dihexadecanoyl-sn-glycerol 3-phosphate | cytosol | 2.3.1.51 | WP_005780232.1 or HMPREF1205_RS00340 | -
AGPAT161: 1-hexadec-7-enoyl-sn-glycerol 3-phosphate O-acyltransferase (n-C16:1) | 1-hexadec-9-enoyl-sn-glycerol 3-phosphate + cis-hexadec-9-enoyl-[acyl-carrier protein] (n-C16:1) → acyl carrier protein + 1,2-dihexadec-9-enoyl-sn-glycerol 3-phosphate | cytosol | 2.3.1.51 | HMPREF1205_RS00340 or WP_005780232.1 | -
DASYN161: CDP-diacylglycerol synthetase (n-C16:1) | CTP + H+ + 1,2-dihexadec-9-enoyl-sn-glycerol 3-phosphate → CDP-1,2-dihexadec-9-enoylglycerol + Diphosphate | cytosol | 2.7.7.41 | WP_005775482.1 or HMPREF1205_RS21425 | -
PSSA161: Phosphatidylserine syntase (n-C16:1) | CDP-1,2-dihexadec-9-enoylglycerol + L-serine → CMP + H+ + phosphatidylserine (dihexadec-9-enoyl, n-C16:1) | cytosol | 2.7.8.8 | WP_005823437.1 or HMPREF1205_RS00125 | -
PSD161: Phosphatidylserine decarboxylase (n-C16:1) | H+ + phosphatidylserine (dihexadec-9-enoyl, n-C16:1) → CO2 + phosphatidylethanolamine (dihexadec-9enoyl, n-C16:1) | cytosol | 4.1.1.65 | HMPREF1205_RS00130 or WP_005823436.1 | -
AGPAT181: 1-octadec-7-enoyl-sn-glycerol 3-phosphate O-acyltransferase (n-C18:1) | 1-octadec-11-enoyl-sn-glycerol 3-phosphate + cis-octadec-11-enoyl-[acyl-carrier protein] (n-C18:1) → acyl carrier protein + 1,2-dioctadec-11-enoyl-sn-glycerol 3-phosphate | cytosol | 2.3.1.51 | HMPREF1205_RS00340 or WP_005780232.1 | -
DASYN181: CDP-diacylglycerol synthetase (n-C18:1) | CTP + H+ + 1,2-dioctadec-11-enoyl-sn-glycerol 3-phosphate → CDP-1,2-dioctadec-11-enoylglycerol + Diphosphate | cytosol | 2.7.7.41 | HMPREF1205_RS21425 or WP_005775482.1 | -
PSSA181: Phosphatidylserine syntase (n-C18:1) | CDP-1,2-dioctadec-11-enoylglycerol + L-serine → CMP + H+ + phosphatidylserine (dioctadec-11-enoyl, n-C18:1) | cytosol | 2.7.8.8 | WP_005823437.1 or HMPREF1205_RS00125 | -
PSD181: Phosphatidylserine decarboxylase (n-C18:1) | H+ + phosphatidylserine (dioctadec-11-enoyl, n-C18:1) → CO2 + phosphatidylethanolamine (dioctadec-11-enoyl, n-C18:1) | cytosol | 4.1.1.65 | HMPREF1205_RS00130 or WP_005823436.1 | -
CHCOAL: 6-carboxyhexanoate-CoA ligase | ATP + CoA + Pimelate → AMP + Pimeloyl-CoA + Diphosphate | cytosol | 6.2.1.14 | - | -
DAGK120: diacylglycerol kinase (n-C12:0) | 1,2-Diacyl-sn-glycerol (didodecanoyl, n-C12:0) + ATP → ADP + H+ + 1,2-didodecanoyl-sn-glycerol 3-phosphate | cytosol | 2.7.1.107 | WP_005808285.1 or WP_005820113.1 or HMPREF1205_RS14545 | -
DAGK140: diacylglycerol kinase (n-C14:0) | 1,2-Diacyl-sn-glycerol (ditetradecanoyl, n-C14:0) + ATP → ADP + H+ + 1,2-ditetradecanoyl-sn-glycerol 3-phosphate | cytosol | 2.7.1.107 | HMPREF1205_RS14545 or WP_005808285.1 or WP_005820113.1 | -
DAGK141: diacylglycerol kinase (n-C14:1) | 1,2-Diacyl-sn-glycerol (ditetradec-7-enoyl, n-C14:1) + ATP → ADP + H+ + 1,2-ditetradec-7-enoyl-sn-glycerol 3-phosphate | cytosol | 2.7.1.107 | HMPREF1205_RS14545 or WP_005808285.1 or WP_005820113.1 | -
DAGK160: diacylglycerol kinase (n-C16:0) | 1,2-Diacyl-sn-glycerol (dihexadecanoyl, n-C16:0) + ATP → ADP + H+ + 1,2-dihexadecanoyl-sn-glycerol 3-phosphate | cytosol | 2.7.1.107 | HMPREF1205_RS14545 or WP_005808285.1 or WP_005820113.1 | -
DAGK161: diacylglycerol kinase (n-C16:1) | 1,2-Diacyl-sn-glycerol (dihexadec-9-enoyl, n-C16:1) + ATP → ADP + H+ + 1,2-dihexadec-9-enoyl-sn-glycerol 3-phosphate | cytosol | 2.7.1.107 | WP_005820113.1 or WP_005808285.1 or HMPREF1205_RS14545 | -
DAGK180: diacylglycerol kinase (n-C18:0) | 1,2-Diacyl-sn-glycerol (dioctadecanoyl, n-C18:0) + ATP → ADP + H+ + 1,2-dioctadecanoyl-sn-glycerol 3-phosphate | cytosol | 2.7.1.107 | WP_005820113.1 or WP_005808285.1 or HMPREF1205_RS14545 | -
DAGK181: diacylglycerol kinase (n-C18:1) | 1,2-Diacyl-sn-glycerol (dioctadec-11-enoyl, n-C18:1) + ATP → ADP + H+ + 1,2-dioctadec-11-enoyl-sn-glycerol 3-phosphate | cytosol | 2.7.1.107 | HMPREF1205_RS14545 or WP_005820113.1 or WP_005808285.1 | -
EPCTX: Ethanolamine-Phosphate Cytidylyltransferase | (2-Aminoethyl)phosphonate + CTP + H+ → CMP-2-aminoethylphosphonate + Diphosphate | cytosol | 2.7.7.14 | HMPREF1205_RS07925 | -
GCPGPH: Glycerol 1,2-cyclic phosphate 2-glycerophosphohydrolase | Glycerol 1,2-cyclic phosphate + H2O ⇌ DL-Glyceryl 1-phosphate | cytosol | - | WP_032530973.1 | -
GLYCPCHOLAH: 2-Acyl-sn-glycero-3-phosphocholine acylhydrolase | 2-Acyl-Sn-Glycero-3-Phosphocholine + H2O → R total + sn-Glycero-3-phosphocholine + H+ | cytosol | - | WP_022012119.1 or WP_005819542.1 | -
LPCAH: 2-Lysophosphatidylcholine acylhydrolase | 2 H2O + Phosphatidylcholine ⇌ R total 2 position + R total + sn-Glycero-3-phosphocholine + 2 H+ | cytosol | - | WP_022012119.1 or WP_005819542.1 | -
LPEAAH: L-2-Lysophosphatidylethanolamine aldehydohydrolase | 2-Acyl-sn-glycero-3-phosphoethanolamine + H2O ⇌ R total + sn-Glycero-3-phosphoethanolamine | cytosol | - | WP_022012119.1 or WP_005819542.1 | -
GPDDA2: Glycerophosphodiester phosphodiesterase (Glycerophosphoethanolamine) | sn-Glycero-3-phosphoethanolamine + H2O → Ethanolamine + Glycerol 3-phosphate + H+ | cytosol | 3.1.4.46 | (WP_005820571.1 or HMPREF1205_RS04275 or HMPREF1205_RS12280) or WP_032530973.1 | -
G3PAT180: glycerol-3-phosphate acyltransferase (C18:0) | Glycerol 3-phosphate + Octadecanoyl-ACP (n-C18:0ACP) → 1-octadecanoyl-sn-glycerol 3-phosphate + acyl carrier protein | cytosol | 2.3.1.15 | - | -
AGPAT180: 1-octadecanoyl-sn-glycerol 3-phosphate O-acyltransferase (n-C18:0) | 1-octadecanoyl-sn-glycerol 3-phosphate + Octadecanoyl-ACP (n-C18:0ACP) → acyl carrier protein + 1,2-dioctadecanoyl-sn-glycerol 3-phosphate | cytosol | 2.3.1.51 | WP_005780232.1 or HMPREF1205_RS00340 | -
G3PCT: glycerol-3-phosphate cytidylyltransferase | CTP + Glycerol 3-phosphate + H+ → CDPglycerol + Diphosphate | cytosol | 2.7.7.39 | WP_005821077.1 or HMPREF1205_RS19960 | -
G3PD1: Glycerol-3-Phosphate Dehydrogenase (NAD) | Glycerol 3-phosphate + NAD+ ⇌ Dihydroxyacetone phosphate + H+ + NADH | cytosol | 1.1.1.94 | HMPREF1205_RS07415 or HMPREF1205_RS07415 | -
ALKP: Alkaline Phosphatase | Dihydroxyacetone phosphate + H2O → glycerone + phosphate | cytosol | 3.1.3.1 | WP_005822972.1 or HMPREF1205_RS20080 or WP_005775810.1 or HMPREF1205_RS01730 | -
GPOAT: Acyl-CoA:glycerone-phosphate O-acyltransferase | Acyl coenzyme A + Dihydroxyacetone phosphate ⇌ 1-acylglycerone 3-phosphate(2-) + CoA + H+ | cytosol | - | WP_005810659.1 or HMPREF1205_RS01280 | -
G3PD2: glycerol-3-phosphate dehydrogenase (NADP) | Glycerol 3-phosphate + NADP+ → Dihydroxyacetone phosphate + H+ + NADPH | cytosol | 1.1.1.94 | HMPREF1205_RS07415 or HMPREF1205_RS07415 | -
G3PD5: glycerol-3-phosphate dehydrogenase (ubiquinone-8) | Glycerol 3-phosphate + Ubiquinone-8 → Dihydroxyacetone phosphate + Ubiquinol-8 | cytosol | 1.1.99.5 | WP_005781396.1 | -
G3PD8i: glycerol 3 phosphate dehydrogenase FAD irreversible | FAD + Glycerol 3-phosphate → Dihydroxyacetone phosphate + FADH2 | cytosol | - | WP_005781396.1 | -
GPDGPH: Glycerophosphodiester glycerophosphohydrolase | Glycerophosphodiester + H2O ⇌ Glycerol 3-phosphate + H+ + alcohol | cytosol | - | WP_032530973.1 | -
GPDDA1: Glycerophosphodiester Phosphodiesterase (Glycerophosphocholine) | sn-Glycero-3-phosphocholine + H2O → Choline + Glycerol 3-phosphate + H+ | cytosol | 3.1.4.2, 3.1.4.46 | (HMPREF1205_RS12280 or WP_005820571.1 or HMPREF1205_RS04275) or WP_032530973.1 | -
CHOLDH: Choline dehydrogenase (NADP) | Choline + NADP+ ⇌ betaine aldehyde + H+ + NADPH | cytosol | - | HMPREF1205_RS18605 or HMPREF1205_RS14360 or WP_005819098.1 or WP_005806615.1 | -
GPDDA4: Glycerophosphodiester phosphodiesterase (Glycerophosphoglycerol) | Glycerophosphoglycerol + H2O → Glycerol 3-phosphate + Glycerol + H+ | cytosol | 3.1.4.46 | WP_005820571.1 or HMPREF1205_RS04275 or HMPREF1205_RS12280 | -
HMR_0634: Phosphatidylcholine:Sterol O-Acyltransferase | cholesterol + Phosphatidylcholine → lysophosphatidylcholine + cholesterol ester | cytosol | 2.3.1.43 | WP_005819256.1 or WP_005819873.1 or HMPREF1205_RS17920 | -
LPASE: Lysophospholipase | H2O + lysophosphatidylcholine → R total + sn-Glycero-3-phosphocholine + H+ | cytosol | - | WP_005819542.1 or WP_022012119.1 | -
LPCHOL23AM: Lysolecithin 2,3-acylmutase | 2-Acyl-Sn-Glycero-3-Phosphocholine ⇌ lysophosphatidylcholine | cytosol | - | HMPREF1205_RS06805 or WP_005808542.1 | -
IAHDGK: anteisoheptadecanoyl-Diacylglycerol kinase | 1,2-Dianteisoheptadecanoyl-sn-glycerol + ATP → ADP + H+ + 1,2-dianteisoheptadecanoyl-sn-glycerol 3-phosphate (14-methyl-hexadecanoyl, anteiso-C17) | cytosol | 2.7.1.107 | HMPREF1205_RS14545 or WP_005820113.1 or WP_005808285.1 | -
IAPDGK: anteisopentadecanoyl-Diacylglycerol kinase | 1,2-Dianteisopentadecanoyl-sn-glycerol + ATP → ADP + H+ + 1,2-dianteisopentadecanoyl-sn-glycerol 3-phosphate (12-methyl-tetradecanoyl, anteiso-C15) | cytosol | 2.7.1.107 | HMPREF1205_RS14545 or WP_005820113.1 or WP_005808285.1 | -
IHDGK: isoheptadecanoyl-Diacylglycerol kinase | 1,2-Diisoheptadecanoyl-sn-glycerol + ATP → ADP + H+ + 1,2-diisoheptadecanoyl-sn-glycerol 3-phosphate (15-methyl-hexadecanoyl, iso-C17) | cytosol | 2.7.1.107 | WP_005808285.1 or WP_005820113.1 or HMPREF1205_RS14545 | -
IHXDGK: isohexadecanoyl-Diacylglycerol kinase | 1,2-Diisohexadecanoyl-sn-glycerol + ATP → ADP + H+ + 1,2-diisohexadecanoyl-sn-glycerol 3-phosphate (14-methyl-pentadecanoyl, iso-C16) | cytosol | 2.7.1.107 | HMPREF1205_RS14545 or WP_005820113.1 or WP_005808285.1 | -
IPDGK: isopentadecanoyl-Diacylglycerol kinase | 1,2-Diisopentadecanoyl-sn-glycerol + ATP → ADP + H+ + 1,2-diisopentadecanoyl-sn-glycerol 3-phosphate (13-methyl-tetradecanoyl, iso-C15) | cytosol | 2.7.1.107 | WP_005808285.1 or WP_005820113.1 or HMPREF1205_RS14545 | -
ITDGK: isotetradecanoyl-Diacylglycerol kinase | 1,2-Diisotetradecanoyl-sn-glycerol + ATP → ADP + H+ + 1,2-diisotetradecanoyl-sn-glycerol 3-phosphate (12-methyl-tridecanoyl, iso-C14) | cytosol | 2.7.1.107 | WP_005808285.1 or WP_005820113.1 or HMPREF1205_RS14545 | -
MEAPCT: CTP:N-methylethanolamine-phosphate cytidylyltransferase | N-methylethanolaminium phosphate(1-) + CTP + H+ ⇌ CDP-N-methylethanolamine + Diphosphate | cytosol | - | HMPREF1205_RS06500 or WP_005808662.1 | -
PETHCT: Phosphoethanolamine Cytidyltransferase | CTP + O-phosphonatoethanaminium(1-) + H+ → CDP-ethanolamine(1-) + Diphosphate | cytosol | 2.7.7.14 | HMPREF1205_RS07925 | -
AGLPET: Alkyl Acylglycerol Phosphoethanolamine Transferase | 1-alkyl 2-acylglycerol + CDP-ethanolamine(1-) + H+ → 1-alkyl 2-acylglycerol 3-phosphoethanolamine + CMP + H2O | cytosol | - | WP_005779275.1 or HMPREF1205_RS02495 | -

Genes: HMPREF1205_RS14095, WP_005820222.1, WP_005820364.1, HMPREF1205_RS00340, WP_005780232.1, WP_005779275.1, HMPREF1205_RS02495, WP_005822972.1, HMPREF1205_RS20080, WP_005775810.1, HMPREF1205_RS01730, HMPREF1205_RS18605, HMPREF1205_RS14360, WP_005819098.1, WP_005806615.1, HMPREF1205_RS21550, HMPREF1205_RS07820, WP_005808285.1, WP_005820113.1, HMPREF1205_RS14545, WP_005775482.1, HMPREF1205_RS21425, HMPREF1205_RS07925, WP_005821077.1, HMPREF1205_RS19960, HMPREF1205_RS07415, WP_005781396.1, WP_032530973.1, WP_005821075.1, HMPREF1205_RS10530, WP_022012119.1, WP_005819542.1, HMPREF1205_RS12280, WP_005820571.1, HMPREF1205_RS04275, WP_005810659.1, HMPREF1205_RS01280, WP_005819256.1, WP_005819873.1, HMPREF1205_RS17920, HMPREF1205_RS06805, WP_005808542.1, HMPREF1205_RS06500, WP_005808662.1, WP_005823436.1, HMPREF1205_RS00130, WP_005823437.1, HMPREF1205_RS00125